Cardiolipin Biosynthesis CL(i-16:0/i-16:0/18:0/22:0) (SMP0449569)

Organism: Homo sapiens
Category: Metabolite Pathway / Metabolic

Description:
Cardiolipin (CL) is an important component of the inner mitochondrial membrane where it constitutes about 20% of the total lipid composition. It is essential for the optimal function of numerous enzymes that are involved in mitochondrial energy metabolism (Wikipedia). Cardiolipin biosynthesis occurs mainly in the mitochondria, but there also exists an alternative synthesis route for CDP-diacylglycerol that takes place in the endoplasmic reticulum. This second route may supplement this pathway. All membrane-localized enzymes are coloured dark green in the image. First, dihydroxyacetone phosphate (or glycerone phosphate) from glycolysis is used by the cytosolic enzyme glycerol-3-phosphate dehydrogenase [NAD(+)] to synthesize sn-glycerol 3-phosphate. Second, the mitochondrial outer membrane enzyme glycerol-3-phosphate acyltransferase esterifies an acyl-group to the sn-1 position of sn-glycerol 3-phosphate to form 1-acyl-sn-glycerol 3-phosphate (lysophosphatidic acid or LPA). Third, the enzyme 1-acyl-sn-glycerol-3-phosphate acyltransferase converts LPA into phosphatidic acid (PA or 1,2-diacyl-sn-glycerol 3-phosphate) by esterifying an acyl-group to the sn-2 position of the glycerol backbone. PA is then transferred to the inner mitochondrial membrane to continue cardiolipin synthesis. Fourth, magnesium-dependent phosphatidate cytidylyltransferase catalyzes the conversion of PA into CDP-diacylglycerol. Fifth, CDP-diacylglycerol--glycerol-3-phosphate 3-phosphatidyltransferase synthesizes phosphatidylglycerophosphate (PGP). Sixth, phosphatidylglycerophosphatase and protein-tyrosine phosphatase dephosphorylates PGP to form phosphatidylglycerol (PG). Last, cardiolipin synthase catalyzes the synthesis of cardiolipin by transferring a phosphatidyl group from a second CDP-diacylglycerol to PG. It requires a divalent metal cation cofactor.

References:
PMID 16678169, PMID 21173190, PMID 22409430, PMID 16460752, PMID 24549054, PMID 7772607, PMID 14702039, PMID 17974005